Generated by homology with MetaCyc database (JunGeng/Microbiota-D3): gluconeogenesis III
Organism: Collinsella aerofaciens ATCC 25986
7 reactions and 7 genes.

reaction | equation | compartment | EC | gene rule | PMID
fructose-bisphosphate aldolase;fructose-1,6-bisphosphate aldolase;D-fructose-1,6-bisphosphate D-glyceraldehyde-3-phosphate-lyase (glycerone-phosphate-forming);fructose bisphosphate aldolase;D-fructose 1,6-bisphosphate aldolase | beta-D-fructose 1,6-bisphosphate <=> glycerone phosphate + D-glyceraldehyde 3-phosphate | system | 4.1.2.13 | fba | -
triose phosphate isomerase;D-glyceraldehyde-3-phosphate aldose-ketose-isomerase;triosephosphate isomerase;triose-phosphate isomerase | D-glyceraldehyde 3-phosphate <=> glycerone phosphate | system | 5.3.1.1 | tpiA or GXM19_RS00310 | -
glyceraldehyde-3-phosphate dehydrogenase;NAD-dependent glyceraldehyde-3-phosphate dehydrogenase;NAD+-dependent glyceraldehyde-3-phosphate dehydrogenase;glyceraldehyde 3-phosphate dehydrogenase | D-glyceraldehyde 3-phosphate + NAD+ + phosphate <=> 3-phospho-D-glyceroyl-phosphate + NADH + H+ | system | 1.2.1.12 | gap | -
phosphoglycerate kinase;3-phosphoglycerate kinase | ATP + 3-phospho-D-glycerate <=> ADP + 3-phospho-D-glyceroyl-phosphate | system | 2.7.2.3 | GXM19_RS00310 | -
enolase;phosphoglycerate enolase;phosphopyruvate hydratase | 2-phospho-D-glycerate <=> phosphoenolpyruvate + H2O | system | 4.2.1.11 | eno | -
pyruvate carboxylase | ATP + hydrogencarbonate + pyruvate => ADP + oxaloacetate + H+ + phosphate | system | 6.4.1.1 | GXM19_RS05410 | -
phosphohexose isomerase;phosphoglucose isomerase;glucose-6-phosphate isomerase;Glucose-6-phosphate isomerase;glucose 6-phosphate isomerase | D-glucose-6-phosphate <=> beta-D-fructofuranose 6-phosphate | system | 5.3.1.9 | pgi | -